Tryptophan metabolism in Clostridiaceae nov ERR2221146
Subsystem of AGORA2 Clostridiaceae nov ERR2221146, a genome-scale metabolic model of Clostridiaceae nov ERR2221146, version 2.01. It holds 10 reactions and 10 genes.

1. Acetyl Coenzyme A C-Acetyltransferase, EC 2.3.1.9
   2 Acetyl-CoA <-> Acetoacetyl-CoA + CoA  (cytosol)
   Genes: ERR2221146.contigs.RAST.CDS.716 or ERR2221146.contigs.RAST.CDS.716

2. anthranilate synthase, EC 4.1.3.27
   chorismate + L-glutamine -> anthranilate + L-glutamate + H+ + Pyruvate  (cytosol)
   Genes: ERR2221146.contigs.RAST.CDS.2562 and ERR2221146.contigs.RAST.CDS.2563

3. anthranilate phosphoribosyltransferase, EC 2.4.2.18
   anthranilate + 5-Phospho-alpha-D-ribose 1-diphosphate -> Diphosphate + N-(5-Phospho-D-ribosyl)anthranilate  (cytosol)
   Genes: ERR2221146.contigs.RAST.CDS.2561

4. phosphoribosylanthranilate isomerase, EC 5.3.1.24
   N-(5-Phospho-D-ribosyl)anthranilate <-> 1-(2-Carboxyphenylamino)-1-deoxy-D-ribulose 5-phosphate  (cytosol)
   Genes: ERR2221146.contigs.RAST.CDS.2559

5. indole-3-glycerol-phosphate synthase, EC 4.1.1.48
   1-(2-Carboxyphenylamino)-1-deoxy-D-ribulose 5-phosphate + H+ -> C-(3-Indolyl)-glycerol 3-phosphate + CO2 + H2O  (cytosol)
   Genes: ERR2221146.contigs.RAST.CDS.2560

6. tryptophan synthase (indoleglycerol phosphate), EC 4.2.1.20
   C-(3-Indolyl)-glycerol 3-phosphate + L-serine -> Glyceraldehyde 3-phosphate + H2O + L-tryptophan  (cytosol)
   Genes: ERR2221146.contigs.RAST.CDS.1319 and (ERR2221146.contigs.RAST.CDS.2558 or ERR2221146.contigs.RAST.CDS.1318)

7. (1S,2R)-1-C-(indol-3-yl)glycerol 3-phosphate, EC 4.2.1.20
   C-(3-Indolyl)-glycerol 3-phosphate <-> Glyceraldehyde 3-phosphate + Indole  (cytosol)
   Genes: (ERR2221146.contigs.RAST.CDS.2558 or ERR2221146.contigs.RAST.CDS.1318) and ERR2221146.contigs.RAST.CDS.1319

8. tryptophan synthase (indole), EC 4.2.1.122, 4.2.1.20
   Indole + L-serine -> H2O + L-tryptophan  (cytosol)
   Genes: (ERR2221146.contigs.RAST.CDS.1318 or ERR2221146.contigs.RAST.CDS.2558) and ERR2221146.contigs.RAST.CDS.1319

9. Tryptophan 2-monooxygenase, EC 1.13.12.3
   O2 + L-tryptophan -> CO2 + H2O + Indole-3-acetamide  (cytosol)
   Genes: ERR2221146.contigs.RAST.CDS.2700

10. anthranilate synthase 2, EC 4.1.3.27
   chorismate + Ammonium -> anthranilate + H2O + H+ + Pyruvate  (cytosol)
   Genes: ERR2221146.contigs.RAST.CDS.2562 and ERR2221146.contigs.RAST.CDS.2563